Lactobacillus rhamnosus strain ASCC 3018 (Tjmoutinho/Lactobacillus): Fatty acid biosynthesis
Organism: Lacticaseibacillus rhamnosus
12 reactions and 5 genes.
The model file names no subsystems; reactions are grouped by the subsystem or pathway that their identifiers have in BiGG, VMH, KEGG or MetaCyc, so a group may be only a fragment of its pathway.

1. [Acyl-carrier-protein] acetyltransferase (rxn05458_c)
   CoA + H+ + hexadecanoyl-acp <=> Palmitoyl-CoA + ACP  (cytosol)
   Genes: 47715_._208_._peg_._1852

2. Malonyl-CoA:[acyl-carrier-protein] S-malonyltransferase (rxn05465_c), EC 2.3.1.39, 2.3.1.85, 2.3.1.86
   H+ + Malonyl-CoA + ACP <=> CoA + Malonyl-acyl-carrierprotein-  (cytosol)
   Genes: 47715_._208_._peg_._1852

3. butyryl-[acyl-carrier protein]:malonyl-[acyl-carrier-protein] C-acyltransferase (decarboxylating) (rxn05346_c), EC 2.3.1.179, 2.3.1.180, 2.3.1.41
   Butyryl-ACP + Malonyl-acyl-carrierprotein- => CO2 + 3-Oxohexanoyl-[acp] + ACP  (cytosol)
   Genes: 47715_._208_._peg_._1850 and 47715_._208_._peg_._1855

4. acetyl-CoA:[acyl-carrier-protein] S-acetyltransferase (rxn05349_c), EC 2.3.1.179, 2.3.1.180, 2.3.1.38
   Acetyl-CoA + ACP <=> CoA + Acetyl-ACP  (cytosol)
   Genes: 47715_._208_._peg_._1850 and 47715_._208_._peg_._1855

5. Acyl-[acyl-carrier-protein]:malonyl-[acyl-carrier-protein] C-acyltransferase (decarboxylating) (rxn05347_c), EC 2.3.1.179, 2.3.1.180, 2.3.1.41
   Malonyl-acyl-carrierprotein- + Acetyl-ACP => CO2 + Acetoacetyl-ACP + ACP  (cytosol)
   Genes: 47715_._208_._peg_._1850 and 47715_._208_._peg_._1855

6. hexanoyl-[acyl-carrier protein]:malonyl-[acyl-carrier-protein] C-acyltransferase (decarboxylating) (rxn05350_c), EC 2.3.1.179, 2.3.1.180, 2.3.1.41
   H+ + Hexanoyl-ACP + Malonyl-acyl-carrierprotein- => CO2 + 3-oxooctanoyl-acp + ACP  (cytosol)
   Genes: 47715_._208_._peg_._1850 and 47715_._208_._peg_._1855

7. Decanoyl-[acyl-carrier protein]:malonyl-[acyl-carrier-protein] C-acyltransferase (decarboxylating) (rxn05348_c), EC 2.3.1.179, 2.3.1.180, 2.3.1.41
   Decanoyl-ACP + Malonyl-acyl-carrierprotein- => CO2 + 3-oxododecanoyl-acp + ACP  (cytosol)
   Genes: 47715_._208_._peg_._1850 and 47715_._208_._peg_._1855

8. dodecanoyl-[acyl-carrier-protein]:malonyl-[acyl-carrier-protein] C-acyltransferase (decarboxylating) (rxn05345_c), EC 2.3.1.179, 2.3.1.180, 2.3.1.41
   Dodecanoyl-ACP + Malonyl-acyl-carrierprotein- => CO2 + 3-oxotetradecanoyl-acp + ACP  (cytosol)
   Genes: 47715_._208_._peg_._1850 and 47715_._208_._peg_._1855

9. Tetradecanoyl-[acyl-carrier protein]:malonyl-[acyl-carrier-protein] C-acyltransferase (decarboxylating) (rxn05344_c), EC 2.3.1.179, 2.3.1.180, 2.3.1.41
   Myristoyl-ACP + Malonyl-acyl-carrierprotein- => CO2 + 3-oxohexadecanoyl-acp + ACP  (cytosol)
   Genes: 47715_._208_._peg_._1850 and 47715_._208_._peg_._1855

10. Octanoyl-[acyl-carrier protein]:malonyl-[acyl-carrier-protein] C-acyltransferase (decarboxylating) (rxn05343_c), EC 2.3.1.179, 2.3.1.180, 2.3.1.41
   Octanoyl-ACP + Malonyl-acyl-carrierprotein- => CO2 + 3-oxodecanoyl-acp + ACP  (cytosol)
   Genes: 47715_._208_._peg_._1850 and 47715_._208_._peg_._1855

11. Palmitate:CoA ligase (AMP-forming) (rxn00947_c), EC 6.2.1.3
   ATP + CoA + Palmitate => PPi + AMP + H+ + Palmitoyl-CoA  (cytosol)
   Genes: 47715_._208_._peg_._1448

12. Acetyl-CoA:carbon-dioxide ligase (ADP-forming) (rxn00533_c), EC 6.4.1.2
   ATP + Acetyl-CoA + H2CO3 <=> ADP + Phosphate + H+ + Malonyl-CoA  (cytosol)
   Genes: 47715_._208_._peg_._1174